A KEGG organism pathway
Organism: Akanthomyces muscarius (Eukaryotes > Fungi > Ascomycetes > Sordariomycetes)
Derived from the reference map by orthology, which does not show that the pathway is active here.

Reaction sequence 1:
1) Sulfate => Adenylyl sulfate. ATP + Sulfate <=> Diphosphate + Adenylyl sulfate (R00529, EC 2.7.7.4). Catalysed by sulfate adenylyltransferase: LMH87_001969.
2) Adenylyl sulfate => 3'-Phosphoadenylyl sulfate. ATP + Adenylyl sulfate <=> ADP + 3'-Phosphoadenylyl sulfate (R00509, EC 2.7.1.25). Catalysed by adenylylsulfate kinase: LMH87_012074.
3) 3'-Phosphoadenylyl sulfate => Sulfite. Thioredoxin + 3'-Phosphoadenylyl sulfate <=> Thioredoxin disulfide + Sulfite + Adenosine 3',5'-bisphosphate (R02021, EC 1.8.4.8). Catalysed by phosphoadenosine phosphosulfate reductase: LMH87_010422.
4) Sulfite => Hydrogen sulfide. Hydrogen sulfide + 3 NADP+ + 3 H2O <=> Sulfite + 3 NADPH + 3 H+ (R00858, EC 1.8.1.2). Catalysed by sulfite reductase (NADPH) flavoprotein alpha-component: LMH87_011350; sulfite reductase (NADPH) hemoprotein beta-component: LMH87_000707.

Further reactions:
Hydrogen sulfide => L-Cysteine. O-Acetyl-L-serine + Hydrogen sulfide <=> L-Cysteine + Acetate (R00897, EC 2.5.1.47). Catalysed by cysteine synthase: LMH87_004152, LMH87_006026; O-acetylhomoserine/O-acetylserine sulfhydrylase: LMH87_003798, LMH87_009593.

Name of this pathway: Sulfur cycle - Akanthomyces muscarius
KEGG pathway amus01320
Class: Pathway map

Sulfur is one of the six most common chemical elements CHNOPS that constitute living organisms. This map shows a biogeochemical cycle of sulfur compounds and how different microorganisms are responsible for chemical transformations under different environments including atmospheric, hydrospheric and lithospheric environments. Details of chemical reactions and responsible enzymes are shown in map00920 for Sulfur metabolism. Here chemical transformations are represented by KEGG modules, including sulfur reduction from elemental sulfur to hydrogen sulfide by sulfur-reducing bacteria and archaea, sulfide oxidation from hydrogen sulfide to elemental sulfur by sulfur-oxidizing phototrophs, sulfur oxidataion from thiosulfate to sulfate by sulfur-oxidizing chemotrophs, dissimilatory sulfate reduction by sulfate-reducing bacteria and archaea, and assimilatory sulfate reduction by both prokaryotes and eukaryotes excluding animals.

Modules complete in this genome:
Assimilatory sulfate reduction, sulfate => H2S (M00176)
